Fatty acid biosynthesis - Proteus sp. NMG38-2
KEGG pathway pron00061
Organism: Proteus sp. NMG38-2 (Prokaryotes > Bacteria > Enterobacteria > Proteus)
Projected from a reference pathway through KEGG orthologs, so not all of it need apply to this organism.
Only part of this genome's gene assignments is listed here.
Class: Metabolism > Lipid metabolism

Fatty acid biosynthesis, elongation (module M00083, complete in this genome):
Step 1: Acetyl-[acyl-carrier protein] + Malonyl-[acyl-carrier protein] => Acetoacetyl-[acp]. Acetyl-[acyl-carrier protein] + Malonyl-[acyl-carrier protein] <=> Acetoacetyl-[acp] + CO2 + Acyl-carrier protein (R04355, EC 2.3.1.179, 2.3.1.41). Catalysed by 3-oxoacyl-[acyl-carrier-protein] synthase I: fabB (LG402_13445); 3-oxoacyl-[acyl-carrier-protein] synthase II: fabF (LG402_07525).
Step 2: Acetoacetyl-[acp] <=> (3R)-3-Hydroxybutanoyl-[acyl-carrier protein]. Reaction R04533.
Step 3: (3R)-3-Hydroxybutanoyl-[acyl-carrier protein] <=> But-2-enoyl-[acyl-carrier protein]. (3R)-3-Hydroxybutanoyl-[acyl-carrier protein] <=> But-2-enoyl-[acyl-carrier protein] + H2O (R04428, EC 4.2.1.59). Catalysed by 3-hydroxyacyl-[acyl-carrier protein] dehydratase / trans-2-decenoyl-[acyl-carrier protein] isomerase: fabA (LG402_06785).
Step 4: But-2-enoyl-[acyl-carrier protein] <=> Butyryl-[acp]. Butyryl-[acp] + NAD+ <=> But-2-enoyl-[acyl-carrier protein] + NADH + H+ (R04429, EC 1.3.1.9). Catalysed by enoyl-[acyl-carrier protein] reductase I: fabI (LG402_08830). Alternatively: Butyryl-[acp] + NADP+ <=> But-2-enoyl-[acyl-carrier protein] + NADPH + H+ (R04430, EC 1.3.1.10). Catalysed by enoyl-[acyl-carrier protein] reductase I: fabI.
Step 5: Butyryl-[acp] + Malonyl-[acyl-carrier protein] => 3-Oxohexanoyl-[acp]. Butyryl-[acp] + Malonyl-[acyl-carrier protein] <=> 3-Oxohexanoyl-[acp] + CO2 + Acyl-carrier protein (R04952, EC 2.3.1.179, 2.3.1.41). Catalysed by 3-oxoacyl-[acyl-carrier-protein] synthase I: fabB; 3-oxoacyl-[acyl-carrier-protein] synthase II: fabF.
Step 6: 3-Oxohexanoyl-[acp] <=> (3R)-3-Hydroxyhexanoyl-[acyl-carrier protein]. Reaction R04953.
Step 7: (3R)-3-Hydroxyhexanoyl-[acyl-carrier protein] <=> trans-Hex-2-enoyl-[acp]. (3R)-3-Hydroxyhexanoyl-[acyl-carrier protein] <=> trans-Hex-2-enoyl-[acp] + H2O (R04954, EC 4.2.1.59). Catalysed by 3-hydroxyacyl-[acyl-carrier protein] dehydratase / trans-2-decenoyl-[acyl-carrier protein] isomerase: fabA.
Step 8: trans-Hex-2-enoyl-[acp] <=> Hexanoyl-[acp]. Hexanoyl-[acp] + NAD+ <=> trans-Hex-2-enoyl-[acp] + NADH + H+ (R04955, EC 1.3.1.9). Catalysed by enoyl-[acyl-carrier protein] reductase I: fabI. Alternatively: Hexanoyl-[acp] + NADP+ <=> trans-Hex-2-enoyl-[acp] + NADPH + H+ (R04956, EC 1.3.1.10). Catalysed by enoyl-[acyl-carrier protein] reductase I: fabI.
Step 9: Hexanoyl-[acp] + Malonyl-[acyl-carrier protein] => 3-Oxooctanoyl-[acp]. Hexanoyl-[acp] + Malonyl-[acyl-carrier protein] <=> 3-Oxooctanoyl-[acp] + CO2 + Acyl-carrier protein (R04957, EC 2.3.1.179, 2.3.1.41). Catalysed by 3-oxoacyl-[acyl-carrier-protein] synthase I: fabB; 3-oxoacyl-[acyl-carrier-protein] synthase II: fabF.
Step 10: 3-Oxooctanoyl-[acp] <=> (3R)-3-Hydroxyoctanoyl-[acyl-carrier protein]. Reaction R04536.
Step 11: (3R)-3-Hydroxyoctanoyl-[acyl-carrier protein] <=> trans-Oct-2-enoyl-[acp]. (3R)-3-Hydroxyoctanoyl-[acyl-carrier protein] <=> trans-Oct-2-enoyl-[acp] + H2O (R04537, EC 4.2.1.59). Catalysed by 3-hydroxyacyl-[acyl-carrier protein] dehydratase / trans-2-decenoyl-[acyl-carrier protein] isomerase: fabA.
Step 12: trans-Oct-2-enoyl-[acp] <=> Octanoyl-[acp]. Octanoyl-[acp] + NAD+ <=> trans-Oct-2-enoyl-[acp] + NADH + H+ (R04958, EC 1.3.1.9). Catalysed by enoyl-[acyl-carrier protein] reductase I: fabI. Alternatively: Octanoyl-[acp] + NADP+ <=> trans-Oct-2-enoyl-[acp] + NADPH + H+ (R04959, EC 1.3.1.10). Catalysed by enoyl-[acyl-carrier protein] reductase I: fabI.
Step 13: Octanoyl-[acp] + Malonyl-[acyl-carrier protein] => 3-Oxodecanoyl-[acp]. Octanoyl-[acp] + Malonyl-[acyl-carrier protein] <=> 3-Oxodecanoyl-[acp] + CO2 + Acyl-carrier protein (R04960, EC 2.3.1.179, 2.3.1.41). Catalysed by 3-oxoacyl-[acyl-carrier-protein] synthase I: fabB; 3-oxoacyl-[acyl-carrier-protein] synthase II: fabF.
Step 14: 3-Oxodecanoyl-[acp] <=> (3R)-3-Hydroxydecanoyl-[acyl-carrier protein]. Reaction R04534.
Step 15: (3R)-3-Hydroxydecanoyl-[acyl-carrier protein] <=> trans-Dec-2-enoyl-[acp]. (3R)-3-Hydroxydecanoyl-[acyl-carrier protein] <=> trans-Dec-2-enoyl-[acp] + H2O (R04535, EC 4.2.1.59). Catalysed by 3-hydroxyacyl-[acyl-carrier protein] dehydratase / trans-2-decenoyl-[acyl-carrier protein] isomerase: fabA.
Step 16: trans-Dec-2-enoyl-[acp] <=> Decanoyl-[acp]. Decanoyl-[acp] + NAD+ <=> trans-Dec-2-enoyl-[acp] + NADH + H+ (R04961, EC 1.3.1.9). Catalysed by enoyl-[acyl-carrier protein] reductase I: fabI. Alternatively: Decanoyl-[acp] + NADP+ <=> trans-Dec-2-enoyl-[acp] + NADPH + H+ (R04962, EC 1.3.1.10). Catalysed by enoyl-[acyl-carrier protein] reductase I: fabI.
Step 17: Decanoyl-[acp] + Malonyl-[acyl-carrier protein] => 3-Oxododecanoyl-[acp]. Decanoyl-[acp] + Malonyl-[acyl-carrier protein] <=> 3-Oxododecanoyl-[acp] + CO2 + Acyl-carrier protein (R04963, EC 2.3.1.179, 2.3.1.41). Catalysed by 3-oxoacyl-[acyl-carrier-protein] synthase I: fabB; 3-oxoacyl-[acyl-carrier-protein] synthase II: fabF.
Step 18: 3-Oxododecanoyl-[acp] <=> (3R)-3-Hydroxydodecanoyl-[acyl-carrier protein]. Reaction R04964.
Step 19: (3R)-3-Hydroxydodecanoyl-[acyl-carrier protein] <=> trans-Dodec-2-enoyl-[acp]. (3R)-3-Hydroxydodecanoyl-[acyl-carrier protein] <=> trans-Dodec-2-enoyl-[acp] + H2O (R04965, EC 4.2.1.59). Catalysed by 3-hydroxyacyl-[acyl-carrier protein] dehydratase / trans-2-decenoyl-[acyl-carrier protein] isomerase: fabA.
Step 20: trans-Dodec-2-enoyl-[acp] <=> Dodecanoyl-[acyl-carrier protein]. Dodecanoyl-[acyl-carrier protein] + NAD+ <=> trans-Dodec-2-enoyl-[acp] + NADH + H+ (R04724, EC 1.3.1.9). Catalysed by enoyl-[acyl-carrier protein] reductase I: fabI. Alternatively: Dodecanoyl-[acyl-carrier protein] + NADP+ <=> trans-Dodec-2-enoyl-[acp] + NADPH + H+ (R04725, EC 1.3.1.10). Catalysed by enoyl-[acyl-carrier protein] reductase I: fabI.
Step 21: Dodecanoyl-[acyl-carrier protein] + Malonyl-[acyl-carrier protein] => 3-Oxotetradecanoyl-[acp]. Dodecanoyl-[acyl-carrier protein] + Malonyl-[acyl-carrier protein] <=> 3-Oxotetradecanoyl-[acp] + CO2 + Acyl-carrier protein (R04726, EC 2.3.1.179, 2.3.1.41). Catalysed by 3-oxoacyl-[acyl-carrier-protein] synthase I: fabB; 3-oxoacyl-[acyl-carrier-protein] synthase II: fabF.
Step 22: 3-Oxotetradecanoyl-[acp] <=> (3R)-3-Hydroxytetradecanoyl-[acyl-carrier protein]. Reaction R04566.
Step 23: (3R)-3-Hydroxytetradecanoyl-[acyl-carrier protein] <=> trans-Tetradec-2-enoyl-[acp]. (3R)-3-Hydroxytetradecanoyl-[acyl-carrier protein] <=> trans-Tetradec-2-enoyl-[acp] + H2O (R04568, EC 4.2.1.59). Catalysed by 3-hydroxyacyl-[acyl-carrier protein] dehydratase / trans-2-decenoyl-[acyl-carrier protein] isomerase: fabA.
Step 24: trans-Tetradec-2-enoyl-[acp] <=> Tetradecanoyl-[acp]. Tetradecanoyl-[acp] + NAD+ <=> trans-Tetradec-2-enoyl-[acp] + NADH + H+ (R04966, EC 1.3.1.9). Catalysed by enoyl-[acyl-carrier protein] reductase I: fabI. Alternatively: Tetradecanoyl-[acp] + NADP+ <=> trans-Tetradec-2-enoyl-[acp] + NADPH + H+ (R04967, EC 1.3.1.10). Catalysed by enoyl-[acyl-carrier protein] reductase I: fabI.
Step 25: Tetradecanoyl-[acp] + Malonyl-[acyl-carrier protein] => 3-Oxohexadecanoyl-[acp]. Tetradecanoyl-[acp] + Malonyl-[acyl-carrier protein] <=> 3-Oxohexadecanoyl-[acp] + CO2 + Acyl-carrier protein (R04968, EC 2.3.1.179, 2.3.1.41). Catalysed by 3-oxoacyl-[acyl-carrier-protein] synthase I: fabB; 3-oxoacyl-[acyl-carrier-protein] synthase II: fabF.
Step 26: 3-Oxohexadecanoyl-[acp] <=> (3R)-3-Hydroxypalmitoyl-[acyl-carrier protein]. Reaction R04543.
Step 27: (3R)-3-Hydroxypalmitoyl-[acyl-carrier protein] <=> trans-Hexadec-2-enoyl-[acp]. (3R)-3-Hydroxypalmitoyl-[acyl-carrier protein] <=> trans-Hexadec-2-enoyl-[acp] + H2O (R04544, EC 4.2.1.59). Catalysed by 3-hydroxyacyl-[acyl-carrier protein] dehydratase / trans-2-decenoyl-[acyl-carrier protein] isomerase: fabA.
Step 28: trans-Hexadec-2-enoyl-[acp] <=> Hexadecanoyl-[acp]. Hexadecanoyl-[acp] + NAD+ <=> trans-Hexadec-2-enoyl-[acp] + NADH + H+ (R04969, EC 1.3.1.9). Catalysed by enoyl-[acyl-carrier protein] reductase I: fabI. Alternatively: Hexadecanoyl-[acp] + NADP+ <=> trans-Hexadec-2-enoyl-[acp] + NADPH + H+ (R04970, EC 1.3.1.10). Catalysed by enoyl-[acyl-carrier protein] reductase I: fabI.

Further reactions:
* Acetyl-CoA <=> Malonyl-CoA. ATP + Acetyl-CoA + HCO3- <=> ADP + Orthophosphate + Malonyl-CoA (R00742, EC 6.4.1.2). Catalysed by acetyl-CoA carboxylase, biotin carboxylase subunit: accC (LG402_02635); acetyl-CoA carboxylase carboxyl transferase subunit beta: accD (LG402_13410); acetyl-CoA carboxylase biotin carboxyl carrier protein: accB (LG402_02640).
* Acyl-[acyl-carrier protein] + Malonyl-[acyl-carrier protein] => 3-Oxoacyl-[acyl-carrier protein]. Acyl-[acyl-carrier protein] + Malonyl-[acyl-carrier protein] <=> 3-Oxoacyl-[acyl-carrier protein] + CO2 + Acyl-carrier protein (R02768, EC 2.3.1.179, 2.3.1.41). Catalysed by 3-oxoacyl-[acyl-carrier-protein] synthase I: fabB; 3-oxoacyl-[acyl-carrier-protein] synthase II: fabF.
* (3R)-3-Hydroxyacyl-[acyl-carrier protein] <=> trans-2,3-Dehydroacyl-[acyl-carrier protein]. (3R)-3-Hydroxyacyl-[acyl-carrier protein] <=> trans-2,3-Dehydroacyl-[acyl-carrier protein] + H2O (R10208, EC 4.2.1.59). Catalysed by 3-hydroxyacyl-[acyl-carrier protein] dehydratase / trans-2-decenoyl-[acyl-carrier protein] isomerase: fabA.
* trans-2,3-Dehydroacyl-[acyl-carrier protein] <=> Acyl-[acyl-carrier protein]. Acyl-[acyl-carrier protein] + NAD+ <=> trans-2,3-Dehydroacyl-[acyl-carrier protein] + NADH + H+ (R01403, EC 1.3.1.9). Catalysed by enoyl-[acyl-carrier protein] reductase I: fabI.
* trans-2,3-Dehydroacyl-[acyl-carrier protein] <=> Acyl-[acyl-carrier protein]. Acyl-[acyl-carrier protein] + NADP+ <=> trans-2,3-Dehydroacyl-[acyl-carrier protein] + NADPH + H+ (R01404, EC 1.3.1.10). Catalysed by enoyl-[acyl-carrier protein] reductase I: fabI.
* Hexadecanoyl-[acp] + Malonyl-[acyl-carrier protein] => 3-Oxostearoyl-[acp]. Hexadecanoyl-[acp] + Malonyl-[acyl-carrier protein] <=> 3-Oxostearoyl-[acp] + Acyl-carrier protein + CO2 (R07762, EC 2.3.1.179, 2.3.1.41). Catalysed by 3-oxoacyl-[acyl-carrier-protein] synthase I: fabB; 3-oxoacyl-[acyl-carrier-protein] synthase II: fabF.
* (2E)-Octadecenoyl-[acp] <=> Octadecanoyl-[acyl-carrier protein]. (2E)-Octadecenoyl-[acp] + NADH + H+ <=> Octadecanoyl-[acyl-carrier protein] + NAD+ (R07765, EC 1.3.1.9). Catalysed by enoyl-[acyl-carrier protein] reductase I: fabI.
* trans-Dec-2-enoyl-[acp] <=> cis-Dec-3-enoyl-[acp] (R07639, EC 5.3.3.14). Catalysed by 3-hydroxyacyl-[acyl-carrier protein] dehydratase / trans-2-decenoyl-[acyl-carrier protein] isomerase: fabA.

Modules complete in this genome:
* Fatty acid biosynthesis, elongation (M00083)
